One subsystem of SRR9206155.asm1 (Gibbons-Lab/2021_microbiome_course_data), a genome-scale metabolic model of an organism or community that the file does not name: 7 reactions and 2 genes.
The model file names no subsystems; reactions are grouped by the subsystem or pathway that their identifiers have in BiGG, VMH, KEGG or MetaCyc, so a group may be only a fragment of its pathway.

1. Levulinate CoA ligase
   4 Oxopentanoate + ATP + Coenzyme A => 4 Oxopentanoyl CoA + AMP + Diphosphate  (cytosol)
   Genes: k141_94_23

2. 4 Oxopentanoyl CoA 4 dehydrogenase (NAD)
   4 Oxopentanoyl CoA + H+ + Nicotinamide adenine dinucleotide - reduced => 4 Hydroxypentanoyl CoA + Nicotinamide adenine dinucleotide  (cytosol)
   Genes: k141_46_77

3. 4 Hydroxypentanoyl CoA kinase
   4 Hydroxypentanoyl CoA + ATP => 4 Phosphooxypentanoyl CoA + ADP + H+  (cytosol)

4. 4 (Phosphooxy pentanoyl CoA mutase
   4 Phosphooxypentanoyl CoA => 3 Pentenoyl CoA + Phosphate  (cytosol)

5. 4 (Phosphooxy pentanoyl CoA mutase
   3 Pentenoyl CoA <=> 2 Pentenoyl CoA  (cytosol)

6. 4 (Phosphooxy pentanoyl CoA mutase
   2 Pentenoyl CoA + H2O => 3-Hydroxypentoyl-CoA  (cytosol)

7. 4 Oxopentanoyl CoA 4 dehydrogenase (NADP)
   4 Oxopentanoyl CoA + H+ + Nicotinamide adenine dinucleotide phosphate - reduced => 4 Hydroxypentanoyl CoA + Nicotinamide adenine dinucleotide phosphate  (cytosol)
   Genes: k141_46_77

Genes: k141_46_77, k141_94_23

Subsystem: Alternate Carbon, Levulinate Metabolism